EICOSANOID METABOLISM in an organism or community that the file does not name
Subsystem of reduced_model_S7 (LewisLabUCSD/iCHO3K), a genome-scale metabolic model of an organism or community that the file does not name. It holds 48 reactions and 42 genes.

1. Arachidonate 5-lipoxygenase, EC 1.13.11.34
   5-hydroperoxy-6-trans-8,11,14-cis-eicosatetraenoate → h2o + leukotriene a4 cytosol  (cytosol)
   Genes: Alox5

2. Leukotriene A-4 hydrolase, EC 3.3.2.6
   h2o + leukotriene a4 cytosol → 5,12-dihydroxy-6,8,10,14-eicosatetraenoic acid  (cytosol)
   Genes: Lta4h

3. GapFill-R03866
   H+ + o2 + NADPH + 5,12-dihydroxy-6,8,10,14-eicosatetraenoic acid ⇌ h2o + NADP+ + w-hydroxyl leukotriene b4  (cytosol)
   Genes: LOC100755384 or LOC100761725 or LOC100773031 or LOC100773326 or LOC100774306 or LOC100774594

4. Alcohol Dehydrogenase
   NAD+ + w-hydroxyl leukotriene b4 ⇌ H+ + NADH + 20-oxo-leukotriene b4  (cytosol)
   Genes: Adhfe1 or LOC100767061 or Adh7 or Adh5 or LOC100767633

5. RE3012
   h2o + NAD+ + 20-oxo-leukotriene b4 ⇌ 2 H+ + NADH + w-carboxy leukotriene b4  (cytosol)
   Genes: Aldh9a1 or LOC100757371

6. RE3597
   H+ + NADPH + w-carboxy leukotriene b4 ⇌ NADP+ + 20-cooh-10,11-dihydro-ltb4  (cytosol)

7. RE3437
   10,11-dihydro-20-trihydroxy-leukotriene b4 ⇌ H+ + h2o + 20-cooh-10,11-dihydro-ltb4  (cytosol)

8. RE3010
   NAD+ + 5,12-dihydroxy-6,8,10,14-eicosatetraenoic acid ⇌ H+ + NADH + 12-oxo-leukotriene b4  (cytosol)
   Genes: Chcr2 or LOC100752270 or Chcr1 or Cbr3

9. RE3430
   H+ + NADPH + 12-oxo-leukotriene b4 ⇌ NADP+ + 10,11-dihydro-12-oxo-ltb4  (cytosol)

10. RE3432
   H+ + NADPH + 10,11-dihydro-12-oxo-ltb4 ⇌ NADP+ + 10,11-dihydro-leukotriene b4  (cytosol)
   Genes: Chcr2 or LOC100752270 or Chcr1 or Cbr3

11. RE3431
   10,11-dihydro-leukotriene b4 ⇌ 10,11-dihydro-12-epi-leukotriene b4  (cytosol)

12. RE3434
   H+ + o2 + NADPH + 10,11-dihydro-12-epi-leukotriene b4 → h2o + NADP+ + 20-oh-10,11-dihydro-leukotriene b4  (cytosol)

13. RE3436
   H+ + o2 + NADPH + 20-oh-10,11-dihydro-leukotriene b4 → h2o + NADP+ + 10,11-dihydro-20-dihydroxy-ltb4  (cytosol)

14. RE3435
   H+ + o2 + NADPH + 10,11-dihydro-20-dihydroxy-ltb4 → h2o + NADP+ + 10,11-dihydro-20-trihydroxy-leukotriene b4  (cytosol)

15. Carbonyl Reductase (NADPH)
   NADP+ + 10,11-dihydro-12-epi-leukotriene b4 ⇌ H+ + NADPH + 10,11-dihydro-12-oxo-ltb4  (cytosol)
   Genes: LOC100771290 or Cbr3

16. NADP-Dependent Leukotriene B4 12-Hydroxydehydrogenase
   NADP+ + 5,12-dihydroxy-6,8,10,14-eicosatetraenoic acid → H+ + NADPH + 12-oxo-leukotriene b4  (cytosol)
   Genes: Ptgr1

17. Prostaglandin-Endoperoxide Synthase
   2 o2 + arachidonic acid → prostaglandin-g2  (endoplasmic reticulum)
   Genes: Ptgs2 or Ptgs1

18. Prostaglandin-Endoperoxide Synthase
   2 H+ + prostaglandin-g2 → h2o + prostaglandin h2  (endoplasmic reticulum)
   Genes: Ptgs2 or Ptgs1

19. Thromboxane-A synthase, EC 5.3.99.5
   prostaglandin h2 → thromboxane a2  (endoplasmic reticulum)
   Genes: Tbxas1

20. Formation of Thromboxane B2
   h2o + thromboxane a2 ⇌ thromboxane b2  (endoplasmic reticulum)
   Genes: Slc27a5

21. Prostaglandin-Endoperoxide Synthase
   2 o2 + dihomo-gamma-linolenic acid (n-6) → prostaglandin g1  (cytosol)
   Genes: Ptgs2 or Ptgs1

22. Leukotriene C4 synthase, EC 4.4.1.20
   reduced glutathione + leukotriene a4 cytosol → leukotriene c4 er  (endoplasmic reticulum)
   Genes: Mgst2 or Mgst3 or Mgst1

23. Gamma-glutamyltransferase 5, EC 3.4.19.14
   h2o + leukotriene c4 er ⇌ l-glutamate(1-) + leukotriene d4 er  (endoplasmic reticulum)
   Genes: Ggt5

24. Prostaglandin G/H synthase
   H+ + 2 o2 + NADPH + arachidonic acid → h2o + NADP+ + prostaglandin h2  (cytosol)
   Genes: Ptgs2 or Ptgs1

25. Prostaglandin-E Synthase, EC 5.3.99.3
   prostaglandin h2 → prostaglandin e2  (cytosol)
   Genes: Ptges3

26. Carbonyl reductase [NADPH] 1, EC 1.1.1.189
   H+ + NADPH + prostaglandin e2 → NADP+ + prostaglandin f2alpha  (cytosol)
   Genes: Chcr2 or LOC100752270 or Chcr1 or LOC100753466

27. HMR 1325
   NAD+ + prostaglandin f2alpha → H+ + NADH + prostaglandin h2  (cytosol)

28. RE2069
   H+ + prostaglandin e2 ⇌ h2o + prostaglandin-b2  (cytosol)

29. Prostaglandin-E2 Synthase
   H+ + prostaglandin e2 ⇌ h2o + prostaglandin-b2  (cytosol)
   Genes: Ptgs2 or Ptgs1

30. Prostaglandin G/H synthase
   2 o2 + H+ + NADPH + arachidonic acid → h2o + NADP+ + prostaglandin h2  (endoplasmic reticulum)
   Genes: Ptgs2 or Ptgs1

31. RE3010
   NAD+ + leukotriene b4(1-) ⇌ H+ + NADH + 12-oxo-leukotriene b4  (mitochondrion)
   Genes: LOC100771290

32. RE3432
   H+ + NADPH + 10,11-dihydro-12-oxo-ltb4 ⇌ NADP+ + 10,11-dihydro-12-epi-leukotriene b4  (mitochondrion)
   Genes: LOC100771290

33. RE3446
   CoA + atp c10h12n5o13p3 + 10,11-dihydro-12-epi-leukotriene b4 ⇌ amp c10h12n5o7p + diphosphate + 10,11-dihydro-ltb4-coa  (mitochondrion)
   Genes: Acsl6 or Acsl5 or Acsl3 or Acsl1 or Acsl4

34. Long-Chain-Fatty-Acid Coenzyme A Ligase
   CoA + atp c10h12n5o13p3 + 10,11-dihydro-leukotriene b4 ⇌ amp c10h12n5o7p + diphosphate + 10,11-dihydro-ltb4-coa  (mitochondrion)
   Genes: Acsl4 or Acsbg1 or Acsl3 or Acsbg2 or Slc27a2 or Acsl1 or Acsl6 or Acsl5

35. RE3432
   H+ + NADPH + 10,11-dihydro-12-oxo-ltb4 ⇌ NADP+ + 10,11-dihydro-12-epi-leukotriene b4  (peroxisome)
   Genes: LOC100771290

36. RE3446
   CoA + atp c10h12n5o13p3 + 10,11-dihydro-12-epi-leukotriene b4 ⇌ diphosphate + amp c10h12n5o7p + 10,11-dihydro-ltb4-coa  (peroxisome)
   Genes: Acsl6 or Acsl3 or Acsl1 or Acsl4 or Slc27a2 or Acsl5

37. Long-Chain-Fatty-Acid Coenzyme A Ligase
   CoA + atp c10h12n5o13p3 + 10,11-dihydro-leukotriene b4 ⇌ diphosphate + amp c10h12n5o7p + 10,11-dihydro-ltb4-coa  (peroxisome)
   Genes: Acsl4 or Acsbg1 or Acsl3 or Acsbg2 or Slc27a2 or Acsl1 or Acsl6 or Acsl5

38. RE3485
   o2 + 5,8,11,14,17-eicosapentenoic acid → 5-hydroperoxy-epa  (cytosol)

39. RE3493
   2 H+ + 5-hydroperoxy-epa ⇌ h2o + 5-hepe; 5-hydroxyeicosapentaenoate  (cytosol)

40. RE3496
   pgh3 ⇌ prostaglandin e3  (cytosol)

41. Prostaglandin-E Synthase
   prostaglandin h3 ⇌ prostaglandin e3  (cytosol)

42. RE3496
   pgh3 ⇌ prostaglandin e3  (nucleus)
   Genes: Ptges3

43. RE3587
   prostaglandin h1 ⇌ prostaglandin e1  (cytosol)

44. Carbonyl Reductase (NADPH)
   NADP+ + leukotriene b4(1-) → H+ + NADPH + 12-oxo-leukotriene b4  (mitochondrion)
   Genes: Cbr3

45. Carbonyl Reductase (NADPH)
   H+ + NADPH + 10,11-dihydro-12-oxo-ltb4 → NADP+ + 10,11-dihydro-leukotriene b4  (mitochondrion)
   Genes: Cbr3

46. Carbonyl Reductase (NADPH)
   H+ + NADPH + 10,11-dihydro-12-oxo-ltb4 → NADP+ + 10,11-dihydro-leukotriene b4  (peroxisome)
   Genes: Cbr3

47. Prostaglandin-Endoperoxide Synthase
   2 H+ + 2 o2 + NADPH + 5,8,11,14,17-eicosapentenoic acid → h2o + NADP+ + prostaglandin h3  (cytosol)
   Genes: Ptgs2 or Ptgs1

48. NAD Dependent 11-Hydroxythromboxane B2 Dehydrogenase
   NAD+ + thromboxane-b2 → H+ + NADH + 11-Dehydro-thromboxane B2  (cytosol)
   Genes: LOC100757658 or Aldh7a1 or Aldh9a1 or Aldh1b1

Genes: Alox5, Chcr2, LOC100752270, Chcr1, LOC100753466, Ggt5, LOC100755384, LOC100761725, LOC100773031, LOC100773326, LOC100774306, LOC100774594, Ptgs2, Ptgs1, Lta4h, Mgst2, Mgst3, Mgst1, Ptges3, Cbr3, LOC100771290, Aldh9a1, LOC100757371, Acsl6, Acsl5, Acsl3, Acsl1, Acsl4, Slc27a2, Tbxas1, Adhfe1, LOC100767061, Adh7, Adh5, LOC100767633, Acsbg1, Acsbg2, Ptgr1, LOC100757658, Aldh7a1, Aldh1b1, Slc27a5